Arachidonic acid metabolism in Hyphomonas polymorpha PS728
Subsystem of 1280954.3 (emmamglass/ProbioticsAndWomensHealth), a genome-scale metabolic model of Hyphomonas polymorpha PS728. It holds 7 reactions and 3 genes.
The model file names no subsystems; reactions are grouped by the subsystem or pathway that their identifiers have in BiGG, VMH, KEGG or MetaCyc, so a group may be only a fragment of its pathway.
Identifiers like tbh:Tbon_07320 are KEGG genes, often of other species, which seem to stand in for this genome's matching genes.

1. 5,6-EET hydrolase, EC 3.3.2.10
   5,6-DHET → 5,6-EET + H2O  (cytosol)
   Genes: tbh:Tbon_07320

2. 11,12-EET hydrolase, EC 3.3.2.10
   11,12-DHET → 11,12-EET + H2O  (cytosol)
   Genes: tbh:Tbon_07320

3. 8,9-EET hydrolase, EC 3.3.2.10
   8,9-DHET → 8,9-EET + H2O  (cytosol)
   Genes: tbh:Tbon_07320

4. 14,15-EET hydrolase, EC 3.3.2.10
   14,15-DHET → 14,15-EET + H2O  (cytosol)
   Genes: tbh:Tbon_07320

5. Glutathione: 15-HPETE oxidoreductase, EC 1.11.1.9
   15(S)-HPETE + 2 GSH → 15(S)-HETE + H2O + Oxidized glutathione  (cytosol)
   Genes: hne:HNE_3064

6. Glutathione: 5-HPETE oxidoreductase, EC 1.11.1.9
   5(S)-HPETE + 2 GSH → 5-HETE + H2O + Oxidized glutathione  (cytosol)
   Genes: hne:HNE_3064

7. Prostaglandin-E Synthase, EC 5.3.99.3
   Prostaglandin H2 ⇌ Dinoprostone  (cytosol)
   Genes: sok:D0B54_16190

Genes: tbh:Tbon_07320, hne:HNE_3064, sok:D0B54_16190